Pathway: Terpenoid backbone biosynthesis - Sphingopyxis sp. PAMC25046
KEGG pathway sphx00900
Organism: Sphingopyxis sp. PAMC25046 (Prokaryotes > Bacteria > Alphaproteobacteria > Sphingopyxis)
The steps and any description are KEGG's general ones. This genome's genes are matched to them by orthology.
Only part of this genome's gene assignments is listed here.
Class: Metabolism > Metabolism of terpenoids and polyketides

Terpenoids, also known as isoprenoids, are a large class of natural products consisting of isoprene (C5) units. There are two biosynthetic pathways, the mevalonate pathway and the non-mevalonate pathway or the MEP/DOXP pathway, for the terpenoid building blocks: isopentenyl diphosphate (IPP) and dimethylallyl diphosphate (DMAPP). The action of prenyltransferases then generates higher-order building blocks: geranyl diphosphate (GPP), farsenyl diphosphate (FPP), and geranylgeranyl diphosphate (GGPP), which are the precursors of monoterpenoids (C10), sesquiterpenoids (C15), and diterpenoids (C20), respectively. Condensation of these building blocks gives rise to the precursors of sterols (C30) and carotenoids (C40). The MEP/DOXP pathway is absent in higher animals and fungi, but in green plants the MEP/DOXP and mevalonate pathways co-exist in separate cellular compartments. The MEP/DOXP pathway, operating in the plastids, is responsible for the formation of essential oil monoterpenes and linalyl acetate, some sesquiterpenes, diterpenes, and carotenoids and phytol. The mevalonate pathway, operating in the cytosol, gives rise to triterpenes, sterols, and most sesquiterpenes.

C5 isoprenoid biosynthesis, non-mevalonate pathway (module M00096, partly present):
(1) D-Glyceraldehyde 3-phosphate + Pyruvate <=> 1-Deoxy-D-xylulose 5-phosphate. Pyruvate + D-Glyceraldehyde 3-phosphate <=> 1-Deoxy-D-xylulose 5-phosphate + CO2 (R05636, EC 2.2.1.7). Catalysed by 1-deoxy-D-xylulose-5-phosphate synthase: E5675_19555.
(2) 1-Deoxy-D-xylulose 5-phosphate => 2-C-Methyl-D-erythritol 4-phosphate. 2-C-Methyl-D-erythritol 4-phosphate + NADP+ <=> 1-Deoxy-D-xylulose 5-phosphate + NADPH + H+ (R05688, EC 1.1.1.267). Catalysed by 1-deoxy-D-xylulose-5-phosphate reductoisomerase: E5675_06240.
(3) 2-C-Methyl-D-erythritol 4-phosphate => 4-(Cytidine 5'-diphospho)-2-C-methyl-D-erythritol. 2-C-Methyl-D-erythritol 4-phosphate + CTP <=> 4-(Cytidine 5'-diphospho)-2-C-methyl-D-erythritol + Diphosphate (R05633, EC 2.7.7.60). Catalysed by 2-C-methyl-D-erythritol 4-phosphate cytidylyltransferase / 2-C-methyl-D-erythritol 2,4-cyclodiphosphate synthase: E5675_10610.
(4) 4-(Cytidine 5'-diphospho)-2-C-methyl-D-erythritol => 2-Phospho-4-(cytidine 5'-diphospho)-2-C-methyl-D-erythritol. 4-(Cytidine 5'-diphospho)-2-C-methyl-D-erythritol + ATP <=> 2-Phospho-4-(cytidine 5'-diphospho)-2-C-methyl-D-erythritol + ADP (R05634, EC 2.7.1.148). Catalysed by 4-diphosphocytidyl-2-C-methyl-D-erythritol kinase: E5675_11200.
(5) 2-Phospho-4-(cytidine 5'-diphospho)-2-C-methyl-D-erythritol => 2-C-Methyl-D-erythritol 2,4-cyclodiphosphate. 2-Phospho-4-(cytidine 5'-diphospho)-2-C-methyl-D-erythritol <=> 2-C-Methyl-D-erythritol 2,4-cyclodiphosphate + CMP (R05637, EC 4.6.1.12). Catalysed by 2-C-methyl-D-erythritol 4-phosphate cytidylyltransferase / 2-C-methyl-D-erythritol 2,4-cyclodiphosphate synthase: E5675_10610.
(6) 2-C-Methyl-D-erythritol 2,4-cyclodiphosphate => 1-Hydroxy-2-methyl-2-butenyl 4-diphosphate. 2-C-Methyl-D-erythritol 2,4-cyclodiphosphate + 2 Reduced ferredoxin <=> 1-Hydroxy-2-methyl-2-butenyl 4-diphosphate + H2O + 2 Oxidized ferredoxin (R08689, EC 1.17.7.1). Catalysed by (E)-4-hydroxy-3-methylbut-2-enyl-diphosphate synthase: ispG (E5675_04025). Alternatively: 1-Hydroxy-2-methyl-2-butenyl 4-diphosphate + H2O + Oxidized flavodoxin <=> 2-C-Methyl-D-erythritol 2,4-cyclodiphosphate + Reduced flavodoxin (R10859, EC 1.17.7.3). Catalysed by (E)-4-hydroxy-3-methylbut-2-enyl-diphosphate synthase: ispG.
(7) 1-Hydroxy-2-methyl-2-butenyl 4-diphosphate => Isopentenyl diphosphate. 1-Hydroxy-2-methyl-2-butenyl 4-diphosphate + 2 Reduced ferredoxin + 2 H+ <=> Isopentenyl diphosphate + 2 Oxidized ferredoxin + H2O (R05884, EC 1.17.7.4). Catalysed by 4-hydroxy-3-methylbut-2-en-1-yl diphosphate reductase: ispH (E5675_11475).
(8) Isopentenyl diphosphate <=> Dimethylallyl diphosphate. Reaction R01123.

C10-C20 isoprenoid biosynthesis, bacteria (module M00364, partly present):
(1) Dimethylallyl diphosphate + Isopentenyl diphosphate => Geranyl diphosphate. Dimethylallyl diphosphate + Isopentenyl diphosphate <=> Diphosphate + Geranyl diphosphate (R01658, EC 2.5.1.1). Catalysed by farnesyl diphosphate synthase: E5675_17110.
(2) Geranyl diphosphate + Isopentenyl diphosphate => trans,trans-Farnesyl diphosphate. Geranyl diphosphate + Isopentenyl diphosphate <=> Diphosphate + trans,trans-Farnesyl diphosphate (R02003, EC 2.5.1.10). Catalysed by farnesyl diphosphate synthase: E5675_17110.
(3) trans,trans-Farnesyl diphosphate + Isopentenyl diphosphate => Geranylgeranyl diphosphate. Reaction R02061.

Further reactions:
- Acetyl-CoA <=> Acetoacetyl-CoA. 2 Acetyl-CoA <=> CoA + Acetoacetyl-CoA (R00238, EC 2.3.1.16, 2.3.1.9). Catalysed by acetyl-CoA C-acetyltransferase: E5675_00375, E5675_04310, E5675_06855, E5675_06860, E5675_09265, E5675_10855, E5675_17555, E5675_18655.
- 1-Hydroxy-2-methyl-2-butenyl 4-diphosphate => Dimethylallyl diphosphate. Dimethylallyl diphosphate + 2 Oxidized ferredoxin + H2O <=> 1-Hydroxy-2-methyl-2-butenyl 4-diphosphate + 2 Reduced ferredoxin + 2 H+ (R08210, EC 1.17.7.4). Catalysed by 4-hydroxy-3-methylbut-2-en-1-yl diphosphate reductase: ispH.
- trans,trans-Farnesyl diphosphate => di-trans,poly-cis-Undecaprenyl diphosphate. trans,trans-Farnesyl diphosphate + 8 Isopentenyl diphosphate <=> di-trans,poly-cis-Undecaprenyl diphosphate + 8 Diphosphate (R06447, EC 2.5.1.31). Catalysed by undecaprenyl diphosphate synthase: uppS (E5675_06230).
- trans,trans-Farnesyl diphosphate => all-trans-Octaprenyl diphosphate. trans,trans-Farnesyl diphosphate + 5 Isopentenyl diphosphate <=> all-trans-Octaprenyl diphosphate + 5 Diphosphate (R09248, EC 2.5.1.90). Catalysed by octaprenyl-diphosphate synthase: E5675_12935.
